NT5046 (franciscozorrilla/melanie_screen_GEMs): Starch and sucrose metabolism
Organism: an organism or community that the file does not name
3 reactions and 4 genes.
The model file names no subsystems; reactions are grouped by the subsystem or pathway that their identifiers have in BiGG, VMH, KEGG or MetaCyc, so a group may be only a fragment of its pathway.

1. Beta-glucosidase, EC 3.2.1.74
   H2O + Cellobiose => 2 D-Glucose  (cytosol)
   Genes: NZ_CP027002_1_3346

2. Beta-glucoside kinase
   ATP + H2O + Cellobiose => ADP + D-Glucose 6-phosphate + D-Glucose + H+  (cytosol)
   Genes: NZ_CP027002_1_959

3. Alpha glucosidase, EC 3.2.1.20
   H2O + Maltose => 2 D-Glucose  (cytosol)
   Genes: NZ_CP027002_1_1693 or NZ_CP027002_1_1695